# Nitrogen cycle - Campylobacter fetus subsp. venerealis 84-112
KEGG pathway cfz01310
Organism: Campylobacter fetus subsp. venerealis 84-112 (Prokaryotes > Bacteria > Campylobacterota > Campylobacter)
The steps and any description are KEGG's general ones. This genome's genes are matched to them by orthology.
Class: Pathway map

[Dissimilatory nitrate reduction, nitrate => ammonia (module M00530, complete in this genome)]
Step 1: Nitrate => Nitrite. Nitrite + Acceptor + H2O <=> Nitrate + Reduced acceptor (R00798, EC 1.7.99.-). Catalysed by nitrate reductase (cytochrome): CSG_8320; nitrate reductase (cytochrome), electron transfer subunit: CSG_8350. Alternatively: 2 Ferrocytochrome + Nitrate <=> 2 Ferricytochrome + Nitrite + H2O (R03071, EC 1.9.6.1). Catalysed by nitrate reductase (cytochrome): CSG_8320.
Step 2: Nitrite => Ammonia. Ammonia + 2 H2O + 6 Ferricytochrome c <=> Nitrite + 6 Ferrocytochrome c + 6 H+ (R05712, EC 1.7.2.2). Catalysed by nitrite reductase (cytochrome c-552): CSG_13910; cytochrome c nitrite reductase small subunit: CSG_13900.

[Further reactions]
* Hydroxylamine => Nitrite. Hydroxylamine + H2O + 4 Ferricytochrome c <=> Nitrite + 4 Ferrocytochrome c + 5 H+ (R10164, EC 1.7.2.6). Catalysed by hydroxylamine dehydrogenase: CSG_11900.
* Nitrous oxide => Nitrogen. Nitrogen + 2 Ferricytochrome c + H2O <=> Nitrous oxide + 2 Ferrocytochrome c + 2 H+ (R02804, EC 1.7.2.4). Catalysed by nitrous-oxide reductase: CSG_5190.

[Modules complete in this genome]
* Dissimilatory nitrate reduction, nitrate => ammonia (M00530)
